# Cardiolipin Biosynthesis CL(i-15:0/16:0/21:0/22:0) (SMP0315933)

Organism: Mus musculus
Category: Metabolite Pathway / Metabolic

## Description
Cardiolipin (CL) is an important component of the inner mitochondrial membrane where it constitutes about 20% of the total lipid composition. It is essential for the optimal function of numerous enzymes that are involved in mitochondrial energy metabolism (Wikipedia). Cardiolipin biosynthesis occurs mainly in the mitochondria, but there also exists an alternative synthesis route for CDP-diacylglycerol that takes place in the endoplasmic reticulum. This second route may supplement this pathway. All membrane-localized enzymes are coloured dark green in the image. First, dihydroxyacetone phosphate (or glycerone phosphate) from glycolysis is used by the cytosolic enzyme glycerol-3-phosphate dehydrogenase [NAD(+)] to synthesize sn-glycerol 3-phosphate. Second, the mitochondrial outer membrane enzyme glycerol-3-phosphate acyltransferase esterifies an acyl-group to the sn-1 position of sn-glycerol 3-phosphate to form 1-acyl-sn-glycerol 3-phosphate (lysophosphatidic acid or LPA). Third, the enzyme 1-acyl-sn-glycerol-3-phosphate acyltransferase converts LPA into phosphatidic acid (PA or 1,2-diacyl-sn-glycerol 3-phosphate) by esterifying an acyl-group to the sn-2 position of the glycerol backbone. PA is then transferred to the inner mitochondrial membrane to continue cardiolipin synthesis. Fourth, magnesium-dependent phosphatidate cytidylyltransferase catalyzes the conversion of PA into CDP-diacylglycerol. Fifth, CDP-diacylglycerol--glycerol-3-phosphate 3-phosphatidyltransferase synthesizes phosphatidylglycerophosphate (PGP). Sixth, phosphatidylglycerophosphatase and protein-tyrosine phosphatase dephosphorylates PGP to form phosphatidylglycerol (PG). Last, cardiolipin synthase catalyzes the synthesis of cardiolipin by transferring a phosphatidyl group from a second CDP-diacylglycerol to PG. It requires a divalent metal cation cofactor.

## References
PMID 3027100, PMID 3755721, PMID 3015943, PMID 1721057, PMID 16682971, PMID 16141072